EMBL GEMs Corynebacterium ureicelerivorans IMMIB RIV 2301: Glycolysis / Gluconeogenesis
Organism: Corynebacterium ureicelerivorans IMMIB RIV 2301
23 reactions and 26 genes.
The model file names no subsystems; reactions are grouped by the subsystem or pathway that their identifiers have in BiGG, VMH, KEGG or MetaCyc, so a group may be only a fragment of its pathway.

reaction | equation | compartment | EC | gene rule | PMID
ALCD2y: Alcohol dehydrogenase (ethanol, NADP) | Ethanol + NADP+ <=> Acetaldehyde + H+ + NADPH | cytosol | 1.1.1.1, 1.1.1.184, 1.1.1.2 | WP_038611475.1 | -
ENO: Enolase | D-Glycerate 2-phosphate <=> H2O + Phosphoenolpyruvate | cytosol | 4.2.1.11 | WP_038612621.1 | -
PYK: Pyruvate kinase | ADP + H+ + Phosphoenolpyruvate => ATP + Pyruvate | cytosol | 2.7.1.40 | WP_038612252.1 | -
LDH_L: L-lactate dehydrogenase | L-Lactate + NAD+ <=> H+ + NADH + Pyruvate | cytosol | 1.1.1.27 | WP_038611009.1 | -
PDH: Pyruvate dehydrogenase | CoA + NAD+ + Pyruvate => Acetyl-CoA + CO2 + NADH | cytosol | 2.3.1.12 | WP_038609352.1 and WP_038612432.1 and WP_051952286.1 | -
FBA: Fructose-bisphosphate aldolase | D-Fructose 1,6-bisphosphate <=> Dihydroxyacetone phosphate + Glyceraldehyde 3-phosphate | cytosol | 4.1.2.13 | WP_038613107.1 | -
TPI: Triose-phosphate isomerase | Dihydroxyacetone phosphate <=> Glyceraldehyde 3-phosphate | cytosol | 5.3.1.1 | WP_038611709.1 | -
GAPD: Glyceraldehyde-3-phosphate dehydrogenase | Glyceraldehyde 3-phosphate + NAD+ + Phosphate <=> 3-Phospho-D-glyceroyl phosphate + H+ + NADH | cytosol | 1.2.1.59 | WP_038610609.1 or WP_038611715.1 | -
GAPDi_nadp: Glyceraldehyde-3-phosphate dehydrogenase (NAD(P)+) (phosphorylating) | 3-Phospho-D-glyceroyl phosphate + H+ + NADPH => Glyceraldehyde 3-phosphate + NADP+ + Phosphate | cytosol | 1.2.1.59 | WP_038611715.1 | -
PGK: Phosphoglycerate kinase | 3-Phospho-D-glycerate + ATP <=> 3-Phospho-D-glyceroyl phosphate + ADP | cytosol | 2.7.2.3 | WP_038611712.1 | -
FBP: Fructose-bisphosphatase | D-Fructose 1,6-bisphosphate + H2O => D-Fructose 6-phosphate + Phosphate | cytosol | 3.1.3.11 | WP_038610792.1 or WP_084768432.1 | -
PGI: Glucose-6-phosphate isomerase | D-Glucose 6-phosphate <=> D-Fructose 6-phosphate | cytosol | 5.3.1.9 | WP_038610459.1 | -
GCCc: Glycine-cleavage complex | NAD+ + Dihydrolipolprotein => H+ + NADH + Lipoylprotein | cytosol | 1.8.1.4 | - | -
PEPCK_re: PEPCK re | GTP + Oxaloacetate => CO2 + GDP + Phosphoenolpyruvate | cytosol | 4.1.1.32 | WP_038613217.1 | -
PGM: Phosphoglycerate mutase | D-Glycerate 2-phosphate <=> 3-Phospho-D-glycerate | cytosol | 5.4.2.12 | WP_038611949.1 or WP_038612746.1 or WP_038613615.1 or WP_038613955.1 | -
G6PP: Glucose-6-phosphate phosphatase | D-Glucose 6-phosphate + H2O => D-Glucose + Phosphate | cytosol | 3.1.3.9 | WP_038613268.1 | -
HEX1: Hexokinase (D-glucose:ATP) | ATP + D-Glucose => ADP + D-Glucose 6-phosphate + H+ | cytosol | 2.7.1.2 | WP_038614247.1 | -
GLBRAN2: 1,4-alpha-glucan branching enzyme (glycogen -> bglycogen) | Glycogen => Branching glycogen | cytosol | 2.4.1.18 | WP_038614016.1 | -
GLCP2: Glycogen phosphorylase | Branching glycogen + Phosphate => D-Glucose 1-phosphate | cytosol | 2.4.1.1 | WP_038612242.1 | -
GLGC: Glucose-1-phosphate adenylyltransferase | ATP + D-Glucose 1-phosphate + H+ => ADPglucose + Diphosphate | cytosol | 2.7.7.27 | WP_038613977.1 | -
GLCS1: Glycogen synthase (ADPGlc) | ADPglucose => ADP + Glycogen + H+ | cytosol | 2.4.1.21 | - | -
GLCP: Glycogen phosphorylase | Glycogen + Phosphate => D-Glucose 1-phosphate | cytosol | - | WP_038612242.1 or WP_038614016.1 | -
GLDBRAN2: Glycogen debranching enzyme (bglycogen -> glycogen) | Branching glycogen => Glycogen | cytosol | 2.4.1.18 | WP_038612282.1 | -